AGORA2 Ruminococcaceae nov ERR2221180: Methionine and cysteine metabolism
Organism: Ruminococcaceae nov ERR2221180
12 reactions and 10 genes.

1. Adenosylhomocysteinase, EC 3.3.1.1
   S-Adenosyl-L-homocysteine + Water <-> Adenosine + L-homocysteine  (cytosol)

2. O-Acetyl-L-homoserine acetate-lyase, EC 2.5.1.49
   O-Acetyl-L-homoserine + Reduced thioredoxin + thiosulfate(2-) <-> Acetate + proton + L-homocysteine + Sulfite + Oxidized thioredoxin  (cytosol)
   Genes: ERR2221180.contigs.RAST.CDS.1075 or ERR2221180.contigs.RAST.CDS.2226

3. cysteine synthase (Thiosulfate), EC 2.5.1.47
   O-Acetyl-L-serine + Reduced thioredoxin + thiosulfate(2-) <-> Acetate + L-cysteine + proton + Sulfite + Oxidized thioredoxin  (cytosol)
   Genes: ERR2221180.contigs.RAST.CDS.1074

4. L-methionine-S-oxide reductase, reversible, EC 1.8.4.13, 1.8.4.14
   L-Methionine Sulfoxide + Reduced thioredoxin <-> Water + L-methionine + Oxidized thioredoxin  (cytosol)
   Genes: ERR2221180.contigs.RAST.CDS.1667

5. Methionine Adenosyltransferase, EC 2.5.1.6
   ATP + Water + L-methionine -> S-Adenosyl-L-methionine + hydrogenphosphate + Diphosphate  (cytosol)
   Genes: ERR2221180.contigs.RAST.CDS.1821

6. 5-MethyltetrahydrofolateL-homocysteine S-methyltransferase, EC 2.1.1.13
   5-Methyltetrahydrofolate + L-homocysteine <-> proton + L-methionine + 5,6,7,8-Tetrahydrofolate  (cytosol)
   Genes: ERR2221180.contigs.RAST.CDS.1900 or ERR2221180.contigs.RAST.CDS.1901

7. O-acetylhomoserine (thiol)-lyase, EC 2.5.1.49
   O-Acetyl-L-homoserine + Hydrogen sulfide -> Acetate + proton + L-homocysteine  (cytosol)
   Genes: ERR2221180.contigs.RAST.CDS.1075 or ERR2221180.contigs.RAST.CDS.2226

8. homoserine O-succinyltransferase, EC 2.3.1.46
   L-homoserine + Succinyl-CoA -> Coenzyme A + O-Succinyl-L-homoserine  (cytosol)
   Genes: ERR2221180.contigs.RAST.CDS.1789

9. O-succinylhomoserine lyase (H2S), irreversible, EC 4.2.99.9
   Hydrogen sulfide + O-Succinyl-L-homoserine -> proton + L-homocysteine + Succinate  (cytosol)
   Genes: ERR2221180.contigs.RAST.CDS.2226 or ERR2221180.contigs.RAST.CDS.1075

10. S-ribosylhomocysteine cleavage enzyme, EC 4.4.1.21
   S-Ribosyl-L-homocysteine -> 4,5-dihydroxy-2,3-pentanedione + L-homocysteine  (cytosol)
   Genes: ERR2221180.contigs.RAST.CDS.1645

11. Serine acetyltransferase (EC 2.3.1.30)
   Acetyl-CoA + L-serine -> O-Acetyl-L-serine + Coenzyme A  (cytosol)
   Genes: ERR2221180.contigs.RAST.CDS.1574

12. cysteine synthase, EC 2.5.1.47
   O-Acetyl-L-serine + Hydrogen sulfide -> Acetate + L-cysteine + proton  (cytosol)
   Genes: ERR2221180.contigs.RAST.CDS.1074

Genes: ERR2221180.contigs.RAST.CDS.1075, ERR2221180.contigs.RAST.CDS.2226, ERR2221180.contigs.RAST.CDS.1074, ERR2221180.contigs.RAST.CDS.1789, ERR2221180.contigs.RAST.CDS.1821, ERR2221180.contigs.RAST.CDS.1667, ERR2221180.contigs.RAST.CDS.1900, ERR2221180.contigs.RAST.CDS.1901, ERR2221180.contigs.RAST.CDS.1645, ERR2221180.contigs.RAST.CDS.1574